SRR9219867.asm1 (Gibbons-Lab/2021_microbiome_course_data): Pyruvate metabolism
Organism: an organism or community that the file does not name
20 reactions and 46 genes.
The model file names no subsystems; reactions are grouped by the subsystem or pathway that their identifiers have in BiGG, VMH, KEGG or MetaCyc, so a group may be only a fragment of its pathway.

1. AADb
   Acetate + ATP ⇌ Acetyl-adenylate + Diphosphate  (cytosol)
   Genes: k141_44_135

2. AADa
   Acetyl-adenylate + CoA ⇌ Acetyl-CoA + AMP  (cytosol)
   Genes: k141_44_135

3. Acetaldehyde dehydrogenase (acetylating) (ACALD), EC 1.2.1.10
   Acetaldehyde + CoA + NAD+ ⇌ Acetyl-CoA + H+ + NADH  (cytosol)
   Genes: k141_116_14 or k141_123_23 or k141_222_10 or k141_267_43

4. Phosphotransacetylase (PTAr), EC 2.3.1.8
   Acetyl-CoA + Phosphate ⇌ Acetyl phosphate + CoA  (cytosol)
   Genes: k141_134_4 or k141_267_46 or k141_91_110

5. Acetate kinase (ACKr), EC 2.7.2.1, 2.7.2.15
   Acetate + ATP ⇌ Acetyl phosphate + ADP  (cytosol)
   Genes: k141_78_20 or k141_88_156 or k141_91_109 or k141_99_9

6. Succinyl-CoA:acetate CoA transferase (SUCOAACTr), EC 2.8.3.18
   Acetate + Succinyl-CoA ⇌ Acetyl-CoA + Succinate  (cytosol)
   Genes: k141_105_4

7. 2-alpha-Hydroxyethylthiamine diphosphate lipoamide (ACLS_d)
   Hydroxy ethyl Thiamin diphosphate + Lipoamide ⇌ S-Acetyldihydrolipoamide + Thiamine diphosphate  (cytosol)
   Genes: k141_256_23

8. Acetyl-CoA synthetase (ACS), EC 6.2.1.1
   Acetate + ATP + CoA → Acetyl-CoA + AMP + Diphosphate  (cytosol)
   Genes: k141_44_135

9. Alcohol dehydrogenase (L-lactaldehyde) (ALCD22_L), EC 1.1.1.21, 1.1.1.6, 1.1.1.78
   L-Lactaldehyde + NAD+ ⇌ H+ + Methylglyoxal + NADH  (cytosol)
   Genes: k141_198_28 or k141_222_15

10. Aldose reductase (acetol) (ALR3)
   Acetol cytosol + H+ + NADPH → (S)-Propane-1,2-diol + NADP+  (cytosol)
   Genes: k141_123_24 or k141_99_3

11. (S)-Malate:(acceptor) oxidoreductase (DMALRED), EC 1.1.5.4
   FAD + L-Malate → FADH2 + Oxaloacetate  (cytosol)
   Genes: k141_91_20

12. Oxaloacetate decarboxylase (OAADC), EC 1.1.1.38, 1.1.1.40, 4.1.1.3
   H+ + Oxaloacetate → CO2 + Pyruvate  (cytosol)
   Genes: k141_134_4 or k141_88_157

13. D-lactate dehydrogenase (LDH_D), EC 1.1.1.28
   D-Lactate + NAD+ ⇌ H+ + NADH + Pyruvate  (cytosol)
   Genes: k141_196_4 or k141_21_3 or k141_46_18 or k141_88_9

14. Pyruvate formate lyase (PFL), EC 2.3.1.54
   CoA + Pyruvate → Acetyl-CoA + Formate  (cytosol)
   Genes: k141_276_60 or k141_48_6 or k141_99_15 or (k141_203_55 and k141_203_56) or (k141_276_60 and k141_48_7) or (k141_48_6 and k141_48_7) or (k141_48_7 and k141_78_19) or (k141_5_56 and k141_5_57) or (k141_5_56 and k141_99_16) or (k141_99_15 and k141_99_16) or (k141_276_60 and k141_48_6 and k141_48_7)

15. Pyruvate flavodoxin oxidoreductase (PFOR), EC 1.2.7.-, 1.2.7.1
   CoA + Flavodoxin (oxidized) - obsolete + H+ + Pyruvate → Acetyl-CoA + CO2 + Flavodoxin (reduced) - obsolete  (cytosol)
   Genes: (k141_105_30 and k141_196_7) or (k141_196_7 and k141_262_39)

16. D-Lactaldehyde NAD+ oxidoreductase (glutathione-formylating) (LALDO)
   Reduced glutathione + D-Lactaldehyde + NAD+ ⇌ H+ + (R)-S-Lactoylglutathione + NADH  (cytosol)
   Genes: k141_222_15

17. L LACD (L_LACD)
   2 Ferricytochrome c C42H52FeN8O6S2 + L-Lactate → 2 Ferrocytochrome c C42H53FeN8O6S2 + Pyruvate  (cytosol)
   Genes: k141_277_58

18. Sodium transport out via ABC system (NAabcO), EC 3.6.3.15, 3.6.3.7
   ATP [cytosol] + H2O [cytosol] + Sodium [cytosol] → ADP [cytosol] + H+ [cytosol] + Sodium [extracellular space] + Phosphate [cytosol]
   Genes: k141_187_152

19. Alcohol dehydrogenase  reverse rxn  acetaldehyde   ethanol (ALCD2ir), EC 1.1.1.1, 1.1.1.71
   Acetaldehyde + H+ + NADH ⇌ Ethanol + NAD+  (cytosol)
   Genes: k141_145_22 or k141_151_10 or k141_207_5 or k141_215_11 or k141_222_15 or k141_276_24 or k141_81_22

20. Alcohol dehydrogenase (ethanol) (ALCD2x), EC 1.1.1.1, 1.1.1.71
   Ethanol + NAD+ ⇌ Acetaldehyde + H+ + NADH  (cytosol)
   Genes: k141_116_14 or k141_151_10 or k141_215_11 or k141_222_15 or k141_267_41 or k141_99_3